A KEGG organism pathway
Organism: Aurantimicrobium sp. INA4 (Prokaryotes > Bacteria > Actinomycetota > Aurantimicrobium)
Projected from a reference pathway through KEGG orthologs, so not all of it need apply to this organism.
Only part of this genome's gene assignments is listed here.

## Reaction sequence 1 (genes listed for only part of it)
Step 1: Phosphoenolpyruvate + D-Erythrose 4-phosphate => 2-Dehydro-3-deoxy-D-arabino-heptonate 7-phosphate. Phosphoenolpyruvate + D-Erythrose 4-phosphate + H2O <=> 2-Dehydro-3-deoxy-D-arabino-heptonate 7-phosphate + Orthophosphate (R01826, EC 2.5.1.54). Catalysed by 3-deoxy-7-phosphoheptulonate synthase: AINA4_06840.
Step 2: 2-Dehydro-3-deoxy-D-arabino-heptonate 7-phosphate => 3-Dehydroquinate. 2-Dehydro-3-deoxy-D-arabino-heptonate 7-phosphate <=> 3-Dehydroquinate + Orthophosphate (R03083, EC 4.2.3.4). Catalysed by 3-dehydroquinate synthase: aroB (AINA4_08200).
Step 3: 3-Dehydroquinate <=> 3-Dehydroshikimate. 3-Dehydroquinate <=> 3-Dehydroshikimate + H2O (R03084, EC 4.2.1.10). Catalysed by 3-dehydroquinate dehydratase II: aroQ (AINA4_08190).
Step 4: 3-Dehydroshikimate <=> Shikimate. Reaction R02413.
Step 5: Shikimate => Shikimate 3-phosphate. ATP + Shikimate <=> ADP + Shikimate 3-phosphate (R02412, EC 2.7.1.71). Catalysed by shikimate kinase: aroK (AINA4_08210).
Step 6: Shikimate 3-phosphate <=> 5-O-(1-Carboxyvinyl)-3-phosphoshikimate. Phosphoenolpyruvate + Shikimate 3-phosphate <=> Orthophosphate + 5-O-(1-Carboxyvinyl)-3-phosphoshikimate (R03460, EC 2.5.1.19). Catalysed by 3-phosphoshikimate 1-carboxyvinyltransferase: aroA1 (AINA4_11860).
Step 7: 5-O-(1-Carboxyvinyl)-3-phosphoshikimate => Chorismate. 5-O-(1-Carboxyvinyl)-3-phosphoshikimate <=> Chorismate + Orthophosphate (R01714, EC 4.2.3.5). Catalysed by chorismate synthase: aroC (AINA4_08220).

## Further reactions
* Chorismate => Anthranilate. Chorismate + Ammonia <=> Anthranilate + Pyruvate + H2O (R00985, EC 4.1.3.27). Catalysed by anthranilate synthase component I: trpE (AINA4_07970).
* Chorismate => Anthranilate. Chorismate + L-Glutamine <=> Anthranilate + Pyruvate + L-Glutamate (R00986, EC 4.1.3.27). Catalysed by anthranilate synthase component I: trpE.
* Anthranilate <=> N-(5-Phospho-D-ribosyl)anthranilate. N-(5-Phospho-D-ribosyl)anthranilate + Diphosphate <=> Anthranilate + 5-Phospho-alpha-D-ribose 1-diphosphate (R01073, EC 2.4.2.18). Catalysed by anthranilate phosphoribosyltransferase: trpD1 (AINA4_07710).
* N-(5-Phospho-D-ribosyl)anthranilate <=> 1-(2-Carboxyphenylamino)-1-deoxy-D-ribulose 5-phosphate (R03509, EC 5.3.1.24). Catalysed by phosphoribosyl isomerase A: hisA (AINA4_06070).
* 1-(2-Carboxyphenylamino)-1-deoxy-D-ribulose 5-phosphate <=> Indoleglycerol phosphate. 1-(2-Carboxyphenylamino)-1-deoxy-D-ribulose 5-phosphate <=> Indoleglycerol phosphate + CO2 + H2O (R03508, EC 4.1.1.48). Catalysed by indole-3-glycerol phosphate synthase: trpC (AINA4_07940).
* Indoleglycerol phosphate <=> L-Tryptophan. L-Serine + Indoleglycerol phosphate <=> L-Tryptophan + D-Glyceraldehyde 3-phosphate + H2O (R02722, EC 4.2.1.20). Catalysed by tryptophan synthase alpha chain: trpA (AINA4_07920).
* Prephenate => Phenylpyruvate. Prephenate <=> Phenylpyruvate + H2O + CO2 (R01373, EC 4.2.1.51). Catalysed by prephenate dehydratase: pheA (AINA4_00840).
* Phenylpyruvate <=> L-Phenylalanine. L-Phenylalanine + 2-Oxoglutarate <=> Phenylpyruvate + L-Glutamate (R00694, EC 2.6.1.9). Catalysed by histidinol-phosphate aminotransferase: hisC (AINA4_06040), pat (AINA4_13350).
* 3-(4-Hydroxyphenyl)pyruvate <=> L-Tyrosine. L-Tyrosine + 2-Oxoglutarate <=> 3-(4-Hydroxyphenyl)pyruvate + L-Glutamate (R00734, EC 2.6.1.9). Catalysed by histidinol-phosphate aminotransferase: hisC, pat.
* L-Arogenate => L-Phenylalanine. L-Arogenate <=> L-Phenylalanine + H2O + CO2 (R00691, EC 4.2.1.51). Catalysed by prephenate dehydratase: pheA.
* Indoleglycerol phosphate <=> Indole. Indoleglycerol phosphate <=> Indole + D-Glyceraldehyde 3-phosphate (R02340, EC 4.2.1.20). Catalysed by tryptophan synthase alpha chain: trpA.
* Indole => L-Tryptophan. L-Serine + Indole <=> L-Tryptophan + H2O (R00674, EC 4.2.1.20). Catalysed by tryptophan synthase alpha chain: trpA.

Name of this pathway: Phenylalanine, tyrosine and tryptophan biosynthesis - Aurantimicrobium sp. INA4
KEGG pathway aut00400
Class: Metabolism > Amino acid metabolism
